Pathway: Metabolic pathways - Sinorhizobium sojae (part 7 of 10)
KEGG pathway esj01100
Organism: Sinorhizobium sojae (Prokaryotes > Bacteria > Alphaproteobacteria > Sinorhizobium)
Projected from a reference pathway through KEGG orthologs, so not all of it need apply to this organism.

## Further reactions
Ubiquinone + NADH + H+ => Ubiquinol + NAD+. Ubiquinone + NADH + H+ + 4 H+ <=> Ubiquinol + NAD+ + 4 H+ (R11945, EC 7.1.1.2). Catalysed by NADH-quinone oxidoreductase subunit A: SJ05684_b41860, SJ05684_c09260; NADH-quinone oxidoreductase subunit B: SJ05684_b41870, SJ05684_c09270; NADH-quinone oxidoreductase subunit C: SJ05684_b41880, SJ05684_c09280; NADH-quinone oxidoreductase subunit D: SJ05684_b41890, SJ05684_c09290; NADH-quinone oxidoreductase subunit E: SJ05684_b41900, SJ05684_c09310, SJ05684_c09330; NADH-quinone oxidoreductase subunit F: SJ05684_b41910, SJ05684_c09320; NADH-quinone oxidoreductase subunit G: SJ05684_b41920, SJ05684_c09340; NADH-quinone oxidoreductase subunit H: SJ05684_b41950, SJ05684_c09350; NADH-quinone oxidoreductase subunit I: SJ05684_b41940, SJ05684_c09360; NADH-quinone oxidoreductase subunit J: SJ05684_b59160, SJ05684_c09380; NADH-quinone oxidoreductase subunit K: SJ05684_b59150, SJ05684_c09390; NADH-quinone oxidoreductase subunit L: SJ05684_c09400; NADH-quinone oxidoreductase subunit M: SJ05684_b59110, SJ05684_c09410; NADH-quinone oxidoreductase subunit N: SJ05684_b59100, SJ05684_c09420.
D-Ribose 5-phosphate <=> 5-Phospho-alpha-D-ribose 1-diphosphate. ATP + D-Ribose 5-phosphate <=> AMP + 5-Phospho-alpha-D-ribose 1-diphosphate (R01049, EC 2.7.6.1). Catalysed by ribose-phosphate pyrophosphokinase: SJ05684_b48160, SJ05684_c23880.
Thiosulfate <=> Sulfate. Thiosulfate + 5 H2O + 8 Ferricytochrome c <=> 2 Sulfate + 8 Ferrocytochrome c + 10 H+ (R10151). Catalysed by sulfur-oxidizing protein SoxY: SJ05684_b53700.
2-Oxoadipate <=> Glutaryl-CoA. 2-Oxoadipate + CoA + NAD+ <=> Glutaryl-CoA + CO2 + NADH + H+ (R01933, EC 1.2.1.-). Catalysed by dihydrolipoyl dehydrogenase: SJ05684_c12930, SJ05684_c29510, SJ05684_c31270; 2-oxoglutarate dehydrogenase E2 component (dihydrolipoamide succinyltransferase): SJ05684_b47260, SJ05684_c31310.
3-Dehydroshikimate <=> 3,4-Dihydroxybenzoate. 3-Dehydroshikimate <=> 3,4-Dihydroxybenzoate + H2O (R01627, EC 4.2.1.118). Catalysed by 3-dehydroshikimate dehydratase: SJ05684_b47220.
Malonyl-[acyl-carrier protein] + Hexadecanoyl-[acp] <=> 3-Oxostearoyl-[acp]. Hexadecanoyl-[acp] + Malonyl-[acyl-carrier protein] <=> 3-Oxostearoyl-[acp] + Acyl-carrier protein + CO2 (R07762, EC 2.3.1.179, 2.3.1.41). Catalysed by 3-oxoacyl-[acyl-carrier-protein] synthase I: SJ05684_c35810; 3-oxoacyl-[acyl-carrier-protein] synthase II: SJ05684_c07880, SJ05684_c17730, SJ05684_c19260, SJ05684_c19270.
3-Oxostearoyl-[acp] <=> (3R)-3-Hydroxyoctadecanoyl-[acyl-carrier protein]. 3-Oxostearoyl-[acp] + NADPH + H+ <=> (3R)-3-Hydroxyoctadecanoyl-[acyl-carrier protein] + NADP+ (R07763, EC 1.1.1.100). Catalysed by 3-oxoacyl-[acyl-carrier protein] reductase: SJ05684_c07860, SJ05684_c30970, SJ05684_c33230.
(3R)-3-Hydroxyoctadecanoyl-[acyl-carrier protein] <=> (2E)-Octadecenoyl-[acp]. (3R)-3-Hydroxyoctadecanoyl-[acyl-carrier protein] <=> (2E)-Octadecenoyl-[acp] + H2O (R07764, EC 2.3.1.-, 4.2.1.-). Catalysed by 3-hydroxyacyl-[acyl-carrier-protein] dehydratase: SJ05684_c13480, SJ05684_c19280.
(2E)-Octadecenoyl-[acp] <=> Octadecanoyl-[acyl-carrier protein]. (2E)-Octadecenoyl-[acp] + NADH + H+ <=> Octadecanoyl-[acyl-carrier protein] + NAD+ (R07765, EC 1.3.1.9). Catalysed by enoyl-[acyl-carrier protein] reductase I: SJ05684_c05010, SJ05684_c35800.
Retinol <=> Retinal. Retinol + NAD+ <=> Retinal + NADH + H+ (R02124, EC 1.1.1.1). Catalysed by S-(hydroxymethyl)glutathione dehydrogenase / alcohol dehydrogenase: SJ05684_b47710, SJ05684_b55130, SJ05684_b58980, SJ05684_c12150; alcohol dehydrogenase, propanol-preferring: SJ05684_b45920, SJ05684_c03680.
CoA <=> Acyl-carrier protein. CoA + Apo-[acyl-carrier protein] <=> Adenosine 3',5'-bisphosphate + Acyl-carrier protein (R01625, EC 2.7.8.7). Catalysed by holo-[acyl-carrier protein] synthase: SJ05684_c07120.
Pantetheine 4'-phosphate <=> Dephospho-CoA. Dephospho-CoA + H2O <=> Pantetheine 4'-phosphate + AMP (R03036, EC 3.6.1.9). Catalysed by nucleoside triphosphate diphosphatase: SJ05684_c13110.
Acetyl-CoA <=> Malonyl-CoA. Malonyl-CoA <=> Acetyl-CoA + CO2 (R00233, EC 4.1.1.9). Catalysed by malonyl-CoA decarboxylase: SJ05684_b58560.
Acetoacetyl-CoA <=> Acetoacetate. ATP + Acetoacetate + CoA <=> AMP + Diphosphate + Acetoacetyl-CoA (R01357, EC 6.2.1.16). Catalysed by acetoacetyl-CoA synthetase: SJ05684_c03150.
Acetoacetyl-CoA <=> (S)-3-Hydroxybutanoyl-CoA. (S)-3-Hydroxybutanoyl-CoA + NADP+ <=> Acetoacetyl-CoA + NADPH + H+ (R01976, EC 1.1.1.157). Catalysed by 3-hydroxybutyryl-CoA dehydrogenase: SJ05684_b58340, SJ05684_c26620.
(S)-3-Hydroxybutanoyl-CoA <=> (R)-3-Hydroxybutanoyl-CoA (R03276, EC 5.1.2.3). Catalysed by 3-hydroxyacyl-CoA dehydrogenase / enoyl-CoA hydratase / 3-hydroxybutyryl-CoA epimerase: SJ05684_b46710, SJ05684_c01390.
(R)-3-Hydroxybutanoyl-CoA <=> Poly-beta-hydroxybutyrate. n (R)-3-Hydroxybutanoyl-CoA <=> Poly-beta-hydroxybutyrate + n CoA (R04254, EC 2.3.1.304). Catalysed by poly[(R)-3-hydroxyalkanoate] polymerase subunit PhaC: SJ05684_b53870, SJ05684_c14050.
Poly-beta-hydroxybutyrate <=> (R)-3-((R)-3-Hydroxybutanoyloxy)butanoate. Poly-beta-hydroxybutyrate + H2O <=> Poly[(R)-3-hydroxybutanoate]x + (R)-3-((R)-3-Hydroxybutanoyloxy)butanoate (R05118, EC 3.1.1.75). Catalysed by poly(3-hydroxybutyrate) depolymerase: SJ05684_c16270, SJ05684_c33940.
3-Oxopropanoate <=> beta-Alanine. L-Alanine + 3-Oxopropanoate <=> Pyruvate + beta-Alanine (R00907, EC 2.6.1.18). Catalysed by beta-alanine--pyruvate transaminase: SJ05684_c24510, SJ05684_c33190.
3-Oxopropanoate <=> beta-Alanine. beta-Alanine + 2-Oxoglutarate <=> 3-Oxopropanoate + L-Glutamate (R00908, EC 2.6.1.19). Catalysed by 4-aminobutyrate aminotransferase: SJ05684_b51920.
Methylmalonate <=> (R)-Methylmalonyl-CoA. Methylmalonate + CoA + ATP <=> (R)-Methylmalonyl-CoA + AMP + Diphosphate (R03383, EC 6.2.1.-). Catalysed by malonyl-CoA/methylmalonyl-CoA synthetase: SJ05684_b58570.
Propanoyl-CoA <=> 2-Methylacetoacetyl-CoA. Propanoyl-CoA + Acetyl-CoA <=> CoA + 2-Methylacetoacetyl-CoA (R00927, EC 2.3.1.16). Catalysed by acetyl-CoA acyltransferase: SJ05684_b43650.
Propanoyl-CoA <=> Enzyme N6-(S-propyldihydrolipoyl)lysine. Propanoyl-CoA + Enzyme N6-(dihydrolipoyl)lysine <=> CoA + Enzyme N6-(S-propyldihydrolipoyl)lysine (R10998, EC 2.3.1.168). Catalysed by 2-oxoisovalerate dehydrogenase E2 component (dihydrolipoyl transacylase): SJ05684_c29500.
2-Chloro-3-oxoadipate <=> 2,5-Dichloro-4-oxohex-2-enedioate. 2,5-Dichloro-4-oxohex-2-enedioate + 2 NADH + 2 H+ <=> 2-Chloro-3-oxoadipate + Hydrochloric acid + 2 NAD+ (R06848, EC 1.3.1.32). Catalysed by maleylacetate reductase: SJ05684_b42870.
2,5-Dichloro-4-oxohex-2-enedioate <=> 2,5-Dichloro-carboxymethylenebut-2-en-4-olide. 2,5-Dichloro-carboxymethylenebut-2-en-4-olide + H2O <=> 2,5-Dichloro-4-oxohex-2-enedioate (R06835, EC 3.1.1.45). Catalysed by carboxymethylenebutenolidase: SJ05684_c03690.
Fumarate <=> L-Aspartate. L-Aspartate <=> Fumarate + Ammonia (R00490, EC 4.3.1.1). Catalysed by aspartate ammonia-lyase: SJ05684_c31860.
L-Glutamate <=> L-Glutamine. L-Glutamine + H2O <=> L-Glutamate + Ammonia (R00256, EC 3.5.1.2, 6.3.5.5). Catalysed by glutaminase: SJ05684_c16700; carbamoyl-phosphate synthase large subunit: SJ05684_c15580; carbamoyl-phosphate synthase small subunit: SJ05684_c23610; phosphoribosylformylglycinamidine synthase subunit PurQ / glutaminase: SJ05684_c16530.
L-Glutamate <=> D-Glutamate (R00260, EC 5.1.1.3). Catalysed by glutamate racemase: SJ05684_c16740.
2-Oxoglutarate <=> L-Glutamate. 2 L-Glutamate + NADP+ <=> L-Glutamine + 2-Oxoglutarate + NADPH + H+ (R00114, EC 1.4.1.13). Catalysed by glutamate synthase (NADPH) large chain: SJ05684_c28360; glutamate synthase (NADPH) small chain: SJ05684_c28350.
L-Glutamate <=> (S)-1-Pyrroline-5-carboxylate. (S)-1-Pyrroline-5-carboxylate + NAD+ + 2 H2O <=> L-Glutamate + NADH + H+ (R00707, EC 1.2.1.88). Catalysed by RHH-type transcriptional regulator, proline utilization regulon repressor / proline dehydrogenase / delta 1-pyrroline-5-carboxylate dehydrogenase: SJ05684_c00860.
2-Oxoglutarate <=> L-Glutamate. L-Glutamate + NAD+ + H2O <=> 2-Oxoglutarate + Ammonia + NADH + H+ (R00243, EC 1.4.1.2). Catalysed by glutamate dehydrogenase: SJ05684_c33440.
Glyoxylate <=> 2-Hydroxy-3-oxopropanoate. 2 Glyoxylate <=> 2-Hydroxy-3-oxopropanoate + CO2 (R00013, EC 4.1.1.47). Catalysed by tartronate-semialdehyde synthase: SJ05684_b44500.
Glyoxylate <=> Glycolate. Glycolate + NADP+ <=> Glyoxylate + NADPH + H+ (R00465, EC 1.1.1.79). Catalysed by glyoxylate/hydroxypyruvate reductase: SJ05684_b50150, SJ05684_c35560.
(4R)-4-Hydroxy-2-oxoglutarate <=> L-erythro-4-Hydroxyglutamate. L-erythro-4-Hydroxyglutamate + 2-Oxoglutarate <=> (4R)-4-Hydroxy-2-oxoglutarate + L-Glutamate (R05052, EC 2.6.1.1). Catalysed by aspartate aminotransferase: SJ05684_c23620, SJ05684_c33170.
L-erythro-4-Hydroxyglutamate <=> L-1-Pyrroline-3-hydroxy-5-carboxylate. L-1-Pyrroline-3-hydroxy-5-carboxylate + NAD+ + 2 H2O <=> L-erythro-4-Hydroxyglutamate + NADH + H+ (R04444, EC 1.2.1.88). Catalysed by RHH-type transcriptional regulator, proline utilization regulon repressor / proline dehydrogenase / delta 1-pyrroline-5-carboxylate dehydrogenase: SJ05684_c00860.
L-erythro-4-Hydroxyglutamate <=> L-1-Pyrroline-3-hydroxy-5-carboxylate. L-1-Pyrroline-3-hydroxy-5-carboxylate + NADP+ + 2 H2O <=> L-erythro-4-Hydroxyglutamate + NADPH + H+ (R04445, EC 1.2.1.88). Catalysed by RHH-type transcriptional regulator, proline utilization regulon repressor / proline dehydrogenase / delta 1-pyrroline-5-carboxylate dehydrogenase: SJ05684_c00860.
L-erythro-4-Hydroxyglutamate <=> L-4-Hydroxyglutamate semialdehyde. L-erythro-4-Hydroxyglutamate + NADH + H+ <=> L-4-Hydroxyglutamate semialdehyde + NAD+ + H2O (R05051, EC 1.2.1.88). Catalysed by RHH-type transcriptional regulator, proline utilization regulon repressor / proline dehydrogenase / delta 1-pyrroline-5-carboxylate dehydrogenase: SJ05684_c00860.
(4R)-4-Hydroxy-2-oxoglutarate <=> L-erythro-4-Hydroxyglutamate. D-Aspartate + (4R)-4-Hydroxy-2-oxoglutarate <=> Oxaloacetate + L-erythro-4-Hydroxyglutamate (R05053, EC 2.6.1.21). Catalysed by D-alanine transaminase: SJ05684_c13080.
Glyoxylate <=> Glycolate. Glycolate + Acceptor <=> Glyoxylate + Reduced acceptor (R00476, EC 1.1.99.14). Catalysed by glycolate dehydrogenase FAD-linked subunit: SJ05684_c03800; glycolate dehydrogenase FAD-binding subunit: SJ05684_c03810; glycolate dehydrogenase iron-sulfur subunit: SJ05684_c03830.
L-Serine + Glyoxylate <=> Glycine + Hydroxypyruvate. L-Serine + Pyruvate <=> Hydroxypyruvate + L-Alanine (R00585, EC 2.6.1.51). Catalysed by alanine-glyoxylate transaminase / serine-glyoxylate transaminase / serine-pyruvate transaminase: SJ05684_b48770.
Pyridoxine <=> Pyridoxine phosphate. ATP + Pyridoxine <=> ADP + Pyridoxine phosphate (R01909, EC 2.7.1.35). Catalysed by pyridoxine kinase: SJ05684_c33420.
Hydroxypyruvate <=> 2-Hydroxy-3-oxopropanoate (R01394, EC 5.3.1.22). Catalysed by hydroxypyruvate isomerase: SJ05684_b44510, SJ05684_c17770.
Glycine <=> L-2-Amino-3-oxobutanoic acid. Acetyl-CoA + Glycine <=> CoA + L-2-Amino-3-oxobutanoic acid (R00371, EC 2.3.1.29). Catalysed by glycine C-acetyltransferase: SJ05684_c23570.
Glycine <=> L-Threonine. L-Threonine <=> Glycine + Acetaldehyde (R00751, EC 4.1.2.48). Catalysed by threonine aldolase: SJ05684_c28370.
L-Threonine <=> L-2-Amino-3-oxobutanoic acid. L-Threonine + NAD+ <=> L-2-Amino-3-oxobutanoic acid + NADH + H+ (R01465, EC 1.1.1.103). Catalysed by threonine 3-dehydrogenase: SJ05684_c23560.
L-Aspartate <=> D-Aspartate (R00491, EC 5.1.1.13). Catalysed by aspartate racemase: SJ05684_c21140.
Pyruvate <=> (S)-Lactate. (S)-Lactate + 2 Ferricytochrome c <=> Pyruvate + 2 Ferrocytochrome c + 2 H+ (R00196, EC 1.1.2.3). Catalysed by L-lactate dehydrogenase (cytochrome): SJ05684_c24720.
Acetate <=> Acetyl-CoA. ATP + Acetate + CoA <=> ADP + Acetyl-CoA + Orthophosphate (R00229, EC 6.2.1.13). Catalysed by acetate---CoA ligase (ADP-forming): SJ05684_b43640.
Acetaldehyde <=> Acetate. Acetaldehyde + NAD+ + H2O <=> Acetate + NADH + H+ (R00710, EC 1.2.1.3). Catalysed by aldehyde dehydrogenase (NAD+): SJ05684_b46980, SJ05684_b49400, SJ05684_b54640, SJ05684_c25990.
Acetaldehyde <=> Acetate. Acetaldehyde + NADP+ + H2O <=> Acetate + NADPH + H+ (R00711, EC 1.2.1.-). Catalysed by aldehyde dehydrogenase: SJ05684_c23970.
Methylphosphonate <=> alpha-D-Ribose 1-methylphosphonate 5-triphosphate. ATP + Methylphosphonate <=> alpha-D-Ribose 1-methylphosphonate 5-triphosphate + Adenine (R10185, EC 2.7.8.37). Catalysed by alpha-D-ribose 1-methylphosphonate 5-triphosphate synthase subunit PhnL: SJ05684_b43800; alpha-D-ribose 1-methylphosphonate 5-triphosphate synthase subunit PhnI: SJ05684_b43830; alpha-D-ribose 1-methylphosphonate 5-triphosphate synthase subunit PhnH: SJ05684_b43840; alpha-D-ribose 1-methylphosphonate 5-triphosphate synthase subunit PhnG: SJ05684_b43850.
alpha-D-Ribose 1-methylphosphonate 5-triphosphate <=> alpha-D-Ribose 1-methylphosphonate 5-phosphate. alpha-D-Ribose 1-methylphosphonate 5-triphosphate + H2O <=> alpha-D-Ribose 1-methylphosphonate 5-phosphate + Diphosphate (R10186, EC 3.6.1.63). Catalysed by alpha-D-ribose 1-methylphosphonate 5-triphosphate diphosphatase: SJ05684_b52020, SJ05684_b59290.
alpha-D-Ribose 1-methylphosphonate 5-phosphate <=> alpha-D-Ribose 1,2-cyclic phosphate 5-phosphate. alpha-D-Ribose 1-methylphosphonate 5-phosphate + S-Adenosyl-L-methionine + Reduced acceptor <=> alpha-D-Ribose 1,2-cyclic phosphate 5-phosphate + Methane + L-Methionine + 5'-Deoxyadenosine + Acceptor (R10204, EC 4.7.1.1). Catalysed by alpha-D-ribose 1-methylphosphonate 5-phosphate C-P lyase: SJ05684_b43820.
alpha-D-Ribose 1,2-cyclic phosphate 5-phosphate <=> D-Ribose 1,5-bisphosphate. alpha-D-Ribose 1,2-cyclic phosphate 5-phosphate + H2O <=> D-Ribose 1,5-bisphosphate (R10205, EC 3.1.4.55). Catalysed by phosphoribosyl 1,2-cyclic phosphate phosphodiesterase: SJ05684_c15180.
D-Ribose 1,5-bisphosphate <=> 5-Phospho-alpha-D-ribose 1-diphosphate. D-Ribose 1,5-bisphosphate + ATP <=> 5-Phospho-alpha-D-ribose 1-diphosphate + ADP (R06836, EC 2.7.4.23). Catalysed by ribose 1,5-bisphosphokinase: SJ05684_b52030.
(S)-Lactate <=> Lactoyl-CoA. Lactoyl-CoA + Propanoate <=> (S)-Lactate + Propanoyl-CoA (R01449, EC 2.8.3.1). Catalysed by propionate CoA-transferase: SJ05684_c33310.
Pyruvate <=> (R)-Lactate. (R)-Lactate + 2 Ferricytochrome c <=> Pyruvate + 2 Ferrocytochrome c + 2 H+ (R00197, EC 1.1.2.4). Catalysed by D-lactate dehydrogenase (cytochrome): SJ05684_c22210.
Acetyl phosphate <=> Acetate. Acetyl phosphate + H2O <=> Acetate + Orthophosphate (R00317, EC 3.6.1.7). Catalysed by acylphosphatase: SJ05684_b43500.
Pyruvate <=> Acetyl-CoA. Pyruvate + CoA + NAD+ <=> Acetyl-CoA + CO2 + NADH + H+ (R00209, EC 1.2.1.104). Catalysed by pyruvate dehydrogenase E1 component subunit alpha: SJ05684_c12880; pyruvate dehydrogenase E1 component subunit beta: SJ05684_c12890; dihydrolipoyl dehydrogenase: SJ05684_c12930, SJ05684_c29510, SJ05684_c31270; pyruvate dehydrogenase E2 component (dihydrolipoyllysine-residue acetyltransferase): SJ05684_b47870, SJ05684_c12900.
Pyruvate <=> (R)-Lactate. (R)-Lactate + NAD+ <=> Pyruvate + NADH + H+ (R00704, EC 1.1.1.28). Catalysed by D-lactate dehydrogenase: SJ05684_b59570.
Pyruvate <=> L-Cysteine. L-Cysteine + H2O <=> Hydrogen sulfide + Pyruvate + Ammonia (R00782, EC 4.4.1.13). Catalysed by cysteine-S-conjugate beta-lyase: SJ05684_c13220; cysteine-S-conjugate beta-lyase: SJ05684_b52430.
L-Cystine <=> Thiocysteine. L-Cystine + H2O <=> Pyruvate + Ammonia + Thiocysteine (R02408, EC 4.4.1.13). Catalysed by cysteine-S-conjugate beta-lyase: SJ05684_c13220; cysteine-S-conjugate beta-lyase: SJ05684_b52430.
L-Cysteate <=> 3-Sulfopyruvate. L-Cysteate + 2-Oxoglutarate <=> 3-Sulfopyruvate + L-Glutamate (R02433, EC 2.6.1.1). Catalysed by aspartate aminotransferase: SJ05684_c23620, SJ05684_c33170.
Pyruvate <=> D-Alanine. D-Alanine + 2-Oxoglutarate <=> Pyruvate + D-Glutamate (R01148, EC 2.6.1.21). Catalysed by D-alanine transaminase: SJ05684_c13080.
D-Alanine <=> D-Alanyl-D-alanine. ATP + 2 D-Alanine <=> ADP + Orthophosphate + D-Alanyl-D-alanine (R01150, EC 6.3.2.4). Catalysed by D-alanine-D-alanine ligase: SJ05684_c22540.
Pyruvate <=> D-Alanine. D-Amino acid + Pyruvate <=> 2-Oxo acid + D-Alanine (R01344, EC 2.6.1.21). Catalysed by D-alanine transaminase: SJ05684_c13080.
Pyruvate <=> Mercaptopyruvate. Mercaptopyruvate + Thioredoxin <=> Hydrogen sulfide + Pyruvate + Thioredoxin disulfide (R03105, EC 2.8.1.2). Catalysed by thiosulfate/3-mercaptopyruvate sulfurtransferase: SJ05684_c14970.
Pyruvate <=> Acetate. Pyruvate + Ubiquinone + H2O <=> Acetate + Ubiquinol + CO2 (R03145, EC 1.2.5.1). Catalysed by pyruvate dehydrogenase (quinone): SJ05684_b59970.
3-Sulfinylpyruvate <=> 3-Sulfino-L-alanine. 3-Sulfino-L-alanine + 2-Oxoglutarate <=> 3-Sulfinylpyruvate + L-Glutamate (R02619, EC 2.6.1.1). Catalysed by aspartate aminotransferase: SJ05684_c23620, SJ05684_c33170.
L-Cysteine + [Enzyme]-cysteine <=> [Enzyme]-S-sulfanylcysteine. [Enzyme]-cysteine + L-Cysteine <=> [Enzyme]-S-sulfanylcysteine + L-Alanine (R07460, EC 2.8.1.7). Catalysed by cysteine desulfurase: SJ05684_a39430, SJ05684_c16080.
Mercaptopyruvate <=> L-Cysteine. L-Cysteine + 2-Oxoglutarate <=> Mercaptopyruvate + Glutamate (R00896, EC 2.6.1.1). Catalysed by aspartate aminotransferase: SJ05684_c23620, SJ05684_c33170.
Phosphoenolpyruvate <=> Pyruvate. Nucleoside triphosphate + Pyruvate <=> NDP + Phosphoenolpyruvate (R02320, EC 2.7.1.40). Catalysed by pyruvate kinase: SJ05684_c28110.
Oxaloacetate <=> L-Aspartate. L-Aspartate + H2O + Oxygen <=> Oxaloacetate + Ammonia + Hydrogen peroxide (R00357, EC 1.4.3.16). Catalysed by L-aspartate oxidase: SJ05684_c07420.
Glyoxylate <=> Glycolate. Glycolate + NAD+ <=> Glyoxylate + NADH + H+ (R00717, EC 1.1.1.26). Catalysed by glyoxylate reductase: SJ05684_c35380.
2-Oxoglutarate <=> Succinyl-CoA. 2-Oxoglutarate + CoA + NAD+ <=> Succinyl-CoA + CO2 + NADH + H+ (R08549, EC 1.2.1.105). Catalysed by 2-oxoglutarate dehydrogenase E1 component: SJ05684_c31320; dihydrolipoyl dehydrogenase: SJ05684_c12930, SJ05684_c29510, SJ05684_c31270; 2-oxoglutarate dehydrogenase E2 component (dihydrolipoamide succinyltransferase): SJ05684_b47260, SJ05684_c31310.
D-Glutamate <=> D-Glutamine. D-Glutamine + H2O <=> D-Glutamate + Ammonia (R01579, EC 3.5.1.2). Catalysed by glutaminase: SJ05684_c16700; phosphoribosylformylglycinamidine synthase subunit PurQ / glutaminase: SJ05684_c16530.
D-Glutamate <=> 5-Oxo-D-proline. D-Glutamate <=> 5-Oxo-D-proline + H2O (R01583, EC 4.2.1.48). Catalysed by D-glutamate cyclase: SJ05684_a37780.
Long-chain acyl-[acyl-carrier protein] <=> 5'-Methylthioadenosine. Acyl-[acyl-carrier protein] + S-Adenosyl-L-methionine <=> Acyl-carrier protein + 5'-Methylthioadenosine + N-Acyl-L-homoserine lactone (R08940, EC 2.3.1.184). Catalysed by acyl homoserine lactone synthase: SJ05684_a41360; acyl homoserine lactone synthase: SJ05684_c17460.
Succinate semialdehyde <=> 2,4-Dihydroxyhept-2-enedioate. Succinate semialdehyde + Pyruvate <=> 2,4-Dihydroxyhept-2-enedioate (R01647, EC 4.1.2.52). Catalysed by 4-hydroxy-2-oxoheptanedioate aldolase: SJ05684_b51200, SJ05684_b54010, SJ05684_c33830.
2-Hydroxy-6-oxoocta-2,4,7-trienoate <=> 3-Vinylcatechol. 3-Vinylcatechol + Oxygen <=> 2-Hydroxy-6-oxoocta-2,4,7-trienoate (R05404, EC 1.13.11.2). Catalysed by catechol 2,3-dioxygenase: SJ05684_c06120.
2-Methylpropanoyl-CoA <=> 2-Methylprop-2-enoyl-CoA. 2-Methylpropanoyl-CoA + Acceptor <=> 2-Methylprop-2-enoyl-CoA + Reduced acceptor (R02661, EC 1.3.8.7). Catalysed by acyl-CoA dehydrogenase: SJ05684_c23140.
2-Methylprop-2-enoyl-CoA <=> (S)-3-Hydroxyisobutyryl-CoA. 2-Methylprop-2-enoyl-CoA + H2O <=> (S)-3-Hydroxyisobutyryl-CoA (R04224, EC 4.2.1.17). Catalysed by enoyl-CoA hydratase: SJ05684_c37040; 3-hydroxyacyl-CoA dehydrogenase / enoyl-CoA hydratase / 3-hydroxybutyryl-CoA epimerase: SJ05684_b46710, SJ05684_c01390.
(S)-3-Hydroxyisobutyrate <=> (S)-Methylmalonate semialdehyde. (S)-3-Hydroxyisobutyrate + NAD+ <=> (S)-Methylmalonate semialdehyde + NADH + H+ (R05066, EC 1.1.1.31). Catalysed by 3-hydroxyisobutyrate dehydrogenase: SJ05684_b43990, SJ05684_c18180.
(S)-Methylmalonate semialdehyde <=> Propanoyl-CoA. (S)-Methylmalonate semialdehyde + CoA + NAD+ <=> Propanoyl-CoA + CO2 + NADH + H+ (R00935, EC 1.2.1.27). Catalysed by malonate-semialdehyde dehydrogenase (acetylating) / methylmalonate-semialdehyde dehydrogenase: SJ05684_c03210.
(S)-Methylmalonate semialdehyde <=> Methylmalonate. (S)-Methylmalonate semialdehyde + NAD+ + H2O <=> Methylmalonate + NADH + H+ (R03869, EC 1.2.1.3). Catalysed by aldehyde dehydrogenase (NAD+): SJ05684_b46980, SJ05684_b49400, SJ05684_b54640, SJ05684_c25990.
(S)-Methylmalonate semialdehyde <=> L-3-Aminoisobutanoate. L-Alanine + (S)-Methylmalonate semialdehyde <=> Pyruvate + L-3-Aminoisobutanoate (R04187, EC 2.6.1.18). Catalysed by beta-alanine--pyruvate transaminase: SJ05684_c24510, SJ05684_c33190.
2-Methylpropanoyl-CoA <=> [Dihydrolipoyllysine-residue (2-methylpropanoyl)transferase] S-(2-methylpropanoyl)dihydrolipoyllysine. 2-Methylpropanoyl-CoA + Enzyme N6-(dihydrolipoyl)lysine <=> CoA + [Dihydrolipoyllysine-residue (2-methylpropanoyl)transferase] S-(2-methylpropanoyl)dihydrolipoyllysine (R02662, EC 2.3.1.168). Catalysed by 2-oxoisovalerate dehydrogenase E2 component (dihydrolipoyl transacylase): SJ05684_c29500.
D-Phenylalanine <=> Phenylpyruvate. D-Phenylalanine + H2O + Quinone <=> Phenylpyruvate + Ammonia + Hydroquinone (R01374, EC 1.4.5.1). Catalysed by D-amino-acid dehydrogenase: SJ05684_c17930.
Phenylpyruvate <=> 2-Hydroxyphenylacetate. Phenylpyruvate + Oxygen <=> 2-Hydroxyphenylacetate + CO2 (R01372, EC 1.13.11.27). Catalysed by 4-hydroxyphenylpyruvate dioxygenase: SJ05684_c29590.
D-Phenylalanine <=> Phenylpyruvate. D-Phenylalanine + 2-Oxoglutarate <=> Phenylpyruvate + D-Glutamate (R01582, EC 2.6.1.21). Catalysed by D-alanine transaminase: SJ05684_c13080.
Phenylacetic acid <=> Phenylacetaldehyde. Phenylacetaldehyde + NAD+ + H2O <=> Phenylacetic acid + NADH + H+ (R02536, EC 1.2.1.39). Catalysed by phenylacetaldehyde dehydrogenase: SJ05684_a37820.
Benzene-1,2,4-triol <=> 2-Maleylacetate. Benzene-1,2,4-triol + Oxygen <=> 2-Maleylacetate (R03891, EC 1.13.11.37). Catalysed by hydroxyquinol 1,2-dioxygenase: SJ05684_b42860.
Benzene-1,2,4-triol <=> 3-Hydroxy-cis,cis-muconate. Benzene-1,2,4-triol + Oxygen <=> 3-Hydroxy-cis,cis-muconate (R04061, EC 1.13.11.37). Catalysed by hydroxyquinol 1,2-dioxygenase: SJ05684_b42860.
2,5-Dihydroxybenzoate <=> Maleylpyruvate. 2,5-Dihydroxybenzoate + Oxygen <=> Maleylpyruvate (R02656, EC 1.13.11.4). Catalysed by gentisate 1,2-dioxygenase: SJ05684_b42950.
Maleylpyruvate <=> 3-Fumarylpyruvate (R03868, EC 5.2.1.4). Catalysed by maleylpyruvate isomerase: SJ05684_b42960.
3-Fumarylpyruvate <=> Fumarate + Pyruvate. 3-Fumarylpyruvate + H2O <=> Fumarate + Pyruvate (R01085, EC 3.7.1.20). Catalysed by fumarylpyruvate hydrolase: SJ05684_b42930, SJ05684_c18570.
L-Phenylalanine <=> 2-Phenylacetamide. L-Phenylalanine + Oxygen <=> 2-Phenylacetamide + CO2 (R00698, EC 1.11.1.21). Catalysed by catalase-peroxidase: SJ05684_b45060.
L-Phenylalanine <=> Phenethylamine. L-Phenylalanine <=> Phenethylamine + CO2 (R00699, EC 4.1.1.28). Catalysed by aromatic-L-amino-acid/L-tryptophan decarboxylase: SJ05684_b51230.
4-Hydroxyphenylacetaldehyde <=> 4-Hydroxyphenylacetate. 4-Hydroxyphenylacetaldehyde + NAD+ + H2O <=> 4-Hydroxyphenylacetate + NADH + H+ (R02695, EC 1.2.1.39). Catalysed by phenylacetaldehyde dehydrogenase: SJ05684_a37820.
4-Hydroxyphenylacetate <=> 3,4-Dihydroxyphenylacetate. 4-Hydroxyphenylacetate + Oxygen + NADH + H+ <=> 3,4-Dihydroxyphenylacetate + NAD+ + H2O (R02698, EC 1.14.14.9). Catalysed by 4-hydroxyphenylacetate 3-monooxygenase: SJ05684_b51280.
Mandelonitrile <=> Prunasin. Prunasin + H2O <=> Mandelonitrile + D-Glucose (R02558, EC 3.2.1.21). Catalysed by beta-glucosidase: SJ05684_c29040.
Prunasin <=> Amygdalin. Prunasin + D-Glucose <=> Amygdalin + H2O (R02985, EC 3.2.1.21). Catalysed by beta-glucosidase: SJ05684_c29040.
Quercetin <=> Isoquercitrin. Isoquercitrin + H2O <=> Quercetin + beta-D-Glucose (R13065, EC 3.2.1.21). Catalysed by beta-glucosidase: SJ05684_c29040.
Ferulate <=> Feruloyl-CoA. Ferulate + CoA + ATP <=> Feruloyl-CoA + Products of ATP breakdown (R05744, EC 6.2.1.34). Catalysed by trans-feruloyl-CoA synthase: SJ05684_b59730.
4-Coumaryl alcohol <=> p-Hydroxyphenyl lignin (R04007, EC 1.11.1.21). Catalysed by catalase-peroxidase: SJ05684_b45060.
Coniferyl alcohol <=> Guaiacyl lignin (R02596, EC 1.11.1.21). Catalysed by catalase-peroxidase: SJ05684_b45060.
Sinapyl alcohol <=> Syringyl lignin (R03919, EC 1.11.1.21). Catalysed by catalase-peroxidase: SJ05684_b45060.
Itaconate <=> Itaconyl-CoA. ATP + Itaconate + CoA <=> ADP + Orthophosphate + Itaconyl-CoA (R02404, EC 6.2.1.5). Catalysed by succinyl-CoA synthetase alpha subunit: SJ05684_c31330; succinyl-CoA synthetase beta subunit: SJ05684_c31340.
Glycerone phosphate <=> Methylglyoxal. Glycerone phosphate <=> Methylglyoxal + Orthophosphate (R01016, EC 4.2.3.3). Catalysed by methylglyoxal synthase: SJ05684_c35500.
2-Deoxy-5-keto-D-gluconic acid 6-phosphate <=> 2-Deoxy-5-keto-D-gluconic acid. 2-Deoxy-5-keto-D-gluconic acid + ATP <=> 2-Deoxy-5-keto-D-gluconic acid 6-phosphate + ADP (R05661, EC 2.7.1.92). Catalysed by 5-dehydro-2-deoxygluconokinase: SJ05684_b44170, SJ05684_c36940.
D-Fructose 6-phosphate <=> D-Fructose 1,6-bisphosphate. Diphosphate + D-Fructose 6-phosphate <=> Orthophosphate + D-Fructose 1,6-bisphosphate (R00764, EC 2.7.1.90). Catalysed by diphosphate-dependent phosphofructokinase: SJ05684_c22730.
D-Ribulose 5-phosphate <=> D-Ribulose. ATP + D-Ribulose <=> ADP + D-Ribulose 5-phosphate (R01526, EC 2.7.1.47). Catalysed by D-ribulokinase: SJ05684_b46760, SJ05684_c25400.
D-Ribulose <=> Ribitol. Ribitol + NAD+ <=> D-Ribulose + NADH + H+ (R01895, EC 1.1.1.56). Catalysed by ribitol 2-dehydrogenase: SJ05684_b46770.
GTP <=> GMP. GTP + H2O <=> GMP + Diphosphate (R00426, EC 3.6.1.9). Catalysed by nucleoside triphosphate diphosphatase: SJ05684_c13110.
GTP <=> Guanosine 3'-diphosphate 5'-triphosphate. ATP + GTP <=> AMP + Guanosine 3'-diphosphate 5'-triphosphate (R00429, EC 2.7.6.5). Catalysed by GTP diphosphokinase / guanosine-3',5'-bis(diphosphate) 3'-diphosphatase: SJ05684_c07090.
Guanosine 3'-diphosphate 5'-triphosphate <=> Guanosine 3',5'-bis(diphosphate). Guanosine 3'-diphosphate 5'-triphosphate + H2O <=> Guanosine 3',5'-bis(diphosphate) + Orthophosphate (R03409, EC 3.6.1.11, 3.6.1.40). Catalysed by exopolyphosphatase / guanosine-5'-triphosphate,3'-diphosphate pyrophosphatase: SJ05684_c03610, SJ05684_c08300.
Guanosine 3',5'-bis(diphosphate) <=> GDP. Guanosine 3',5'-bis(diphosphate) + H2O <=> GDP + Diphosphate (R00336, EC 3.1.7.2). Catalysed by GTP diphosphokinase / guanosine-3',5'-bis(diphosphate) 3'-diphosphatase: SJ05684_c07090.
GDP <=> GTP. GTP + Pyruvate <=> GDP + Phosphoenolpyruvate (R00430, EC 2.7.1.40). Catalysed by pyruvate kinase: SJ05684_c28110.
GTP <=> 3',5'-Cyclic GMP. GTP <=> 3',5'-Cyclic GMP + Diphosphate (R00434, EC 4.6.1.1). Catalysed by adenylate cyclase: SJ05684_b43260, SJ05684_b43430, SJ05684_b43760, SJ05684_b45570, SJ05684_b46370, SJ05684_b47020, SJ05684_b47420, SJ05684_b53010, SJ05684_b53390, SJ05684_b54890, SJ05684_b56130, SJ05684_b57850, SJ05684_c00900, SJ05684_c08310, SJ05684_c19430, SJ05684_c23410, SJ05684_c25510, SJ05684_c27890, SJ05684_c28780, SJ05684_c29010.
Guanine <=> GMP. GMP + Diphosphate <=> Guanine + 5-Phospho-alpha-D-ribose 1-diphosphate (R01229, EC 2.4.2.22, 2.4.2.8). Catalysed by hypoxanthine phosphoribosyltransferase: SJ05684_c26700; xanthine phosphoribosyltransferase: SJ05684_c14780.
Xanthine <=> Xanthosine 5'-phosphate. Xanthosine 5'-phosphate + Diphosphate <=> Xanthine + 5-Phospho-alpha-D-ribose 1-diphosphate (R02142, EC 2.4.2.22, 2.4.2.8). Catalysed by hypoxanthine phosphoribosyltransferase: SJ05684_c26700; xanthine phosphoribosyltransferase: SJ05684_c14780.
Xanthosine 5'-phosphate <=> Xanthosine. Xanthosine 5'-phosphate + H2O <=> Xanthosine + Orthophosphate (R02719, EC 3.1.3.5). Catalysed by 5'/3'-nucleotidase: SJ05684_c13810; 5'-nucleotidase / UDP-sugar diphosphatase: SJ05684_c28250.
